One subsystem of SRR9206302.asm1 (Gibbons-Lab/2021_microbiome_course_data), a genome-scale metabolic model of an organism or community that the file does not name: 5 reactions and 4 genes.
The model file names no subsystems; reactions are grouped by the subsystem or pathway that their identifiers have in BiGG, VMH, KEGG or MetaCyc, so a group may be only a fragment of its pathway.

- Formamide + H2O → Formate + Ammonium in the cytosol. FORAMD (EC 3.5.1.49), no gene assigned. Rhea 21948, 21949; KEGG R00524; MetaNetX MNXR99615.
- 2-Inosose + ATP → ADP + Dihydroxyacetone phosphate + 2 H+ + Malonate semialdehyde in the cytosol. Inositol catabolic reactions  lumped, encoded by k141_74_50. MetaNetX MNXR100843.
- Alpha L Arabinan + 3 H2O → 3 L-Arabinose in the extracellular space. Alpha N arabinofuranosidase, encoded by k141_55_21. MetaNetX MNXR100955.
- Beta D glucose 6 phosphate ⇌ Beta D Glucose 1 phosphate in the cytosol. B phosphoglucomutase (EC 5.4.2.6), encoded by k141_44_20. Rhea 20113, 20114; KEGG R02728; MetaNetX MNXR102549.
- FADH2 [cytosol] + 2 H+ [extracellular space] + Menaquinone 7 [cytosol] → FAD [cytosol] + 2 H+ [cytosol] + Menaquinol 7 [cytosol]. Succinate dehydrogenase, encoded by k141_9_25. MetaNetX MNXR104631.

Subsystem: Carbohydrates and related molecules